Cardiolipin Biosynthesis CL(i-12:0/i-13:0/a-15:0/18:2(9Z,11Z)) (SMP0051422, PW052330)

Organism: Homo sapiens
Category: Disease

Summary
Cardiolipin (CL) is an important component of the inner mitochondrial membrane where it constitutes about 20% of the total lipid composition. It is essential for the optimal function of numerous enzymes that are involved in mitochondrial energy metabolism. (Wikipedia) Cardiolipin biosynthesis occurs mainly in the mitochondria, but there also exists an alternative synthesis route for CDP-diacylglycerol that takes place in the endoplasmic reticulum. This second route may supplement this pathway. All membrane-localized enzymes are coloured dark green in the image. First, dihydroxyacetone phosphate (or glycerone phosphate) from glycolysis is used by the cytosolic enzyme glycerol-3-phosphate dehydrogenase [NAD(+)] to synthesize sn-glycerol 3-phosphate. Second, the mitochondrial outer membrane enzyme glycerol-3-phosphate acyltransferase esterifies an acyl-group to the sn-1 position of sn-glycerol 3-phosphate to form 1-acyl-sn-glycerol 3-phosphate (lysophosphatidic acid or LPA). Third, the enzyme 1-acyl-sn-glycerol-3-phosphate acyltransferase converts LPA into phosphatidic acid (PA or 1,2-diacyl-sn-glycerol 3-phosphate) by esterifying an acyl-group to the sn-2 position of the glycerol backbone. PA is then transferred to the inner mitochondrial membrane to continue cardiolipin synthesis. Fourth, magnesium-dependent phosphatidate cytidylyltransferase catalyzes the conversion of PA into CDP-diacylglycerol. Fifth, CDP-diacylglycerol--glycerol-3-phosphate 3-phosphatidyltransferase synthesizes phosphatidylglycerophosphate (PGP). Sixth, phosphatidylglycerophosphatase and protein-tyrosine phosphatase dephosphorylates PGP to form phosphatidylglycerol (PG). Last, cardiolipin synthase catalyzes the synthesis of cardiolipin by transferring a phosphatidyl group from a second CDP-diacylglycerol to PG. It requires a divalent metal cation cofactor. Newly synthesized cardiolipins undergo remodeling, a process carried out by the enzyme tafazzin. A mutated tafazzin gene disrupts this post-synthetic remodeling and causes Barth syndrome (BTHS), an X-linked human disease (PMID: 16973164). BTHS patients seem to lack acyl specificity and consequently, many potential cardiolipin species can exist (PMID: 16226238).

Proteins
Phosphatidate cytidylyltransferase 2 (CDS2, O95674); Cardiolipin synthase (CRLS1, Q9UJA2); CDP-diacylglycerol--glycerol-3-phosphate 3-phosphatidyltransferase, mitochondrial (PGS1, Q32NB8); Glycerol-3-phosphate acyltransferase 1, mitochondrial (GPAM, Q9HCL2); Glycerol-3-phosphate dehydrogenase [NAD(+)], cytoplasmic (GPD1, P21695); Phosphatidylglycerophosphatase and protein-tyrosine phosphatase 1 (PTPMT1, Q8WUK0); 1-acyl-sn-glycerol-3-phosphate acyltransferase epsilon (AGPAT5, Q9NUQ2)

Metabolites
CDP-DG(a-15:0/18:2(9Z,11Z)); CDP-DG(i-12:0/i-13:0); CL(i-12:0/i-13:0/a-15:0/18:2(9Z,11Z)); Coenzyme A; Cytidine monophosphate; Cytidine triphosphate; Dihydroxyacetone phosphate; Glycerol 3-phosphate; Hydrogen Ion; Isododecanoyl-CoA; Isotridecanoyl-CoA; LPA(i-12:0/0:0); NAD; NADH; PA(i-12:0/i-13:0); PG(i-12:0/i-13:0); PGP(i-12:0/i-13:0); Phosphate; Pyrophosphate; Water

Reactions and transport
1. NADH + Dihydroxyacetone phosphate + Hydrogen Ion => NAD + Glycerol 3-phosphate; catalysed by Glycerol-3-phosphate dehydrogenase [NAD(+)], cytoplasmic (GPD1)
2. Isododecanoyl-CoA + Glycerol 3-phosphate => Coenzyme A + LPA(i-12:0/0:0); catalysed by Glycerol-3-phosphate acyltransferase 1, mitochondrial (GPAM)
3. LPA(i-12:0/0:0) + Isotridecanoyl-CoA => PA(i-12:0/i-13:0) + Coenzyme A; catalysed by 1-acyl-sn-glycerol-3-phosphate acyltransferase epsilon (AGPAT5)
4. PA(i-12:0/i-13:0) + Cytidine triphosphate => Pyrophosphate + CDP-DG(i-12:0/i-13:0); catalysed by Phosphatidate cytidylyltransferase 2 (CDS2); EC 2.7.7.41
5. CDP-DG(i-12:0/i-13:0) + Glycerol 3-phosphate => Cytidine monophosphate + PGP(i-12:0/i-13:0); catalysed by CDP-diacylglycerol--glycerol-3-phosphate 3-phosphatidyltransferase, mitochondrial (PGS1); EC 2.7.8.5
6. Water + PGP(i-12:0/i-13:0) => PG(i-12:0/i-13:0) + Phosphate; catalysed by Phosphatidylglycerophosphatase and protein-tyrosine phosphatase 1 (PTPMT1)
7. PG(i-12:0/i-13:0) + CDP-DG(a-15:0/18:2(9Z,11Z)) => Cytidine monophosphate + CL(i-12:0/i-13:0/a-15:0/18:2(9Z,11Z)); catalysed by Cardiolipin synthase (CRLS1)

Linked pathways
Glycolysis via Dihydroxyacetone phosphate

References
PMID 16678169, PMID 21173190, PMID 22409430, PMID 18238778, PMID 16460752, PMID 24549054, PMID 7772607, PMID 14702039, PMID 17974005